Pentose and glucuronate interconversions in Helicobacter pylori Hp P 2
Subsystem of AGORA2 Helicobacter pylori Hp P 2, a genome-scale metabolic model of Helicobacter pylori Hp P 2, version 2.01. It holds 6 reactions and 7 genes.
Reactions are grouped by the subsystem they have in other AGORA2 strains.

reaction | equation | compartment | EC | gene rule | PMID
ARAI: L-arabinose isomerase | L-arabinose <=> L-Ribulose | cytoplasm | 5.3.1.4 | AYS64_RS00600 | -
DDGLK: 2-dehydro-3-deoxygluconokinase | 2-Dehydro-3-deoxy-D-gluconate + ATP => 2-Dehydro-3-deoxy-D-gluconate 6-phosphate + ADP + H+ | cytoplasm | 2.7.1.178, 2.7.1.45 | AYS64_RS04450 | -
DRIBI: D ribose aldose ketose isomerase | D-ribose <=> D-ribulose | cytoplasm | - | AYS64_RS06805 | -
GLHAH: D-Galactono-1,4-lactone hydroxyacylhydrolase | gamma-D-Galactonolactone + H2O <=> D-Galactonate + H+ | cytoplasm | - | WP_000174003.1 | -
RB5PE: L-ribulose-5-phosphate 3-epimerase | L-Ribulose 5-phosphate <=> L-Xylulose 5-phosphate | cytoplasm | - | 992073.3.1494_38.peg | -
XYLI1: xylose isomerase | aldehydo-D-xylose <=> D-xylulose | cytoplasm | 5.3.1.5 | AYS64_RS06155 or WP_000957623.1 | -